One subsystem of Generated from BioCyc Pathway/Genome Database (eriwitt/SBMLComp), a genome-scale metabolic model of an organism or community that the file does not name: 4 reactions and 3 genes.
The model file names no subsystems; reactions are grouped by the subsystem or pathway that their identifiers have in BiGG, VMH, KEGG or MetaCyc, so a group may be only a fragment of its pathway.

reaction | equation | compartment | EC | gene rule | PMID
ATP:dTMP phosphotransferase | ATP + dTMP -> ADP + dTDP | CCO-CYTOSOL | 2.7.4.9, 2.7.4.12, 2.7.4.13 | Sfum_0398 | -
ATP:nucleoside-diphosphate phosphatransferase | dTDP + ATP -> dTTP + ADP | CCO-CYTOSOL | 2.7.4.6 | Sfum_0500 | -
ATP:CMP phosphotransferase | ATP + dCMP -> ADP + dCDP | CCO-CYTOSOL | 2.7.4.13, 2.7.4.14, 2.7.4.25 | Sfum_2117 | -
ATP:nucleoside-diphosphate phosphatransferase | dCDP + ATP -> dCTP + ADP | CCO-CYTOSOL | 2.7.4.6 | Sfum_0500 | -

Genes: Sfum_0500, Sfum_0398, Sfum_2117

Subsystem: pyrimidine deoxyribonucleotide phosphorylation